modelKMX_Inulinase (edkerk/pcSecYeastSpecies): Reactions with no subsystem (part 28 of 106)
Organism: an organism or community that the file does not name
17131 reactions and 738 genes.

5902. KLMA_40467_ER no real function4
   KLMA_40467_misf_G2 → KLMA_40467_misf_G3  (endoplasmic reticulum)

5903. KLMA 40467 GPImisfoldII
   KLMA_40467_misf_G3 → KLMA_40467_misf_G4  (endoplasmic reticulum)

5904. KLMA_40467_Survaliancecplx formation of misfoled protein_Yos9p_Hrd3p_Hrd1p_Usa1p_Der1p
   KLMA_40467_misf_G4 → KLMA_40467_misf_G5  (endoplasmic reticulum)

5905. KLMA 40467 ERAD sec Dsk2p Rad23p Uba1p complex
   KLMA 40467 misf G6 → KLMA 40467 misfolding  (cytoplasm)

5906. KLMA_40467_degradation_misfolding_c
   KLMA 40467 misfolding → KLMA 40467 subunit  (cytoplasm)

5907. r_KLMA_40467_subunit_degradation
   92 ATP + 92 H2O + KLMA 40467 subunit → 92 H+ + 92 ADP + 92 phosphate + 6 L-glycine + 4 L-serine + 3 L-glutamate + 2 L-glutamine + L-aspartate + 10 L-alanine + 2 L-asparagine + 4 L-arginine + 7 L-threonine + 3 L-tryptophan + 3 L-methionine + 3 L-leucine + 9 L-isoleucine + 5 L-lysine + L-proline + 2 L-histidine + 2 L-phenylalanine + 5 L-tyrosine  (cytoplasm)

5908. KLMA_40467_cycle_accumulation
   KLMA_40467_misf → KLMA_40467_misf2  (endoplasmic reticulum)

5909. KLMA_40467 Mature
   KLMA_40467[Golgi] → KLMA 40467 mature[Golgi]  (Golgi)

5910. KLMA_40468_ERAD2B
   KLMA_40468_misf → KLMA_40468_misf_G1  (endoplasmic reticulum)

5911. KLMA_40468_ER no real function3
   KLMA_40468_misf_G1 → KLMA_40468_misf_G2  (endoplasmic reticulum)

5912. KLMA_40468_ER no real function4
   KLMA_40468_misf_G2 → KLMA_40468_misf_G3  (endoplasmic reticulum)

5913. KLMA 40468 GPImisfoldII
   KLMA_40468_misf_G3 → KLMA_40468_misf_G4  (endoplasmic reticulum)

5914. KLMA_40468_Survaliancecplx formation of misfoled protein_Yos9p_Hrd3p_Hrd1p_Usa1p_Der1p
   KLMA_40468_misf_G4 → KLMA_40468_misf_G5  (endoplasmic reticulum)

5915. KLMA 40468 ERAD sec Dsk2p Rad23p Uba1p complex
   KLMA 40468 misf G6 → KLMA 40468 misfolding  (cytoplasm)

5916. KLMA_40468_degradation_misfolding_c
   KLMA 40468 misfolding → KLMA 40468 subunit  (cytoplasm)

5917. r_KLMA_40468_subunit_degradation
   66 ATP + 66 H2O + KLMA 40468 subunit → 66 H+ + 66 ADP + 66 phosphate + 4 L-glycine + 3 L-serine + L-glutamate + 2 L-glutamine + 4 L-alanine + 2 L-asparagine + L-arginine + L-cysteine + L-methionine + 2 L-leucine + 5 L-valine + 4 L-isoleucine + 4 L-lysine + 3 L-proline + 3 L-histidine + 9 L-phenylalanine + 3 L-tyrosine  (cytoplasm)

5918. KLMA_40468_cycle_accumulation
   KLMA_40468_misf → KLMA_40468_misf2  (endoplasmic reticulum)

5919. KLMA_40468 Mature
   KLMA_40468[Golgi] → KLMA 40468 mature[Golgi]  (Golgi)

5920. KLMA_40470 folding into m
   KLMA 40470 peptide → KLMA 40470 folding  (mitochondrion)

5921. KLMA_40470 Misfolding
   KLMA 40470 folding → KLMA 40470 misfolding  (mitochondrion)

5922. KLMA_40470 Misfolding
   KLMA 40470 misfolding → KLMA 40470 subunit  (mitochondrion)

5923. KLMA 40471 GPI G6 M9 ERAD2B
   KLMA_40471_GPI_G6_M9_misf → KLMA_40471_GPI_G6_M9_misf_G1  (endoplasmic reticulum)

5924. KLMA 40471 GPI G6 M9 sec Cue1p Ubc6p Ubc7p Hrd1p Hrd3p Der1p complex
   KLMA_40471_GPI_G6_M9_misf_G4 → KLMA_40471_GPI_G6_M9_misf_G5  (endoplasmic reticulum)

5925. KLMA 40471 GPI G6 M9 ERADM2 sec Cue1p Ubc6p Ubc7p Doa10p complex
   KLMA_40471_GPI_G6_M9_misf_G4 → KLMA_40471_GPI_G6_M9_misf_G5  (endoplasmic reticulum)

5926. KLMA_40471_degradation_misfolding_c
   KLMA 40471 misfolding → KLMA 40471 subunit  (cytoplasm)

5927. r_KLMA_40471_subunit_degradation
   317 ATP + 317 H2O + KLMA 40471 subunit → 317 H+ + 317 ADP + 317 phosphate + 19 L-glycine + 15 L-serine + 12 L-glutamate + 11 L-glutamine + 14 L-aspartate + 14 L-alanine + 8 L-asparagine + 10 L-arginine + 9 L-threonine + L-cysteine + 2 L-tryptophan + 4 L-methionine + 34 L-leucine + 15 L-valine + 14 L-isoleucine + 19 L-lysine + 13 L-proline + 5 L-histidine + 15 L-phenylalanine + 11 L-tyrosine  (cytoplasm)

5928. KLMA 40471 GPI G6 M9 cycle accumulation
   KLMA_40471_GPI_G6_M9_misf → KLMA_40471_GPI_G6_M9_misf2  (endoplasmic reticulum)

5929. KLMA 40471 GPI G6 M8 GLNG Golgi N linked glycosylation I sec Och1p complex
   GDP-alpha-D-mannose[Golgi] + KLMA 40471 GPI G6 M8[Golgi] → GDP[Golgi] + KLMA 40471 GPI G6 M8 GNG G1[Golgi]  (Golgi)

5930. KLMA 40471 GPI G6 M8 GLNG Golgi N linked glycosylation II sec MPOLI complex
   GDP-alpha-D-mannose[Golgi] + KLMA 40471 GPI G6 M8 GNG G1[Golgi] → GDP[Golgi] + KLMA 40471 GPI G6 M8 GNG G2[Golgi]  (Golgi)

5931. KLMA 40471 GPI G6 M8 GLNG Golgi N linked glycosylation III sec MPoLII complex
   7.8 GDP-alpha-D-mannose[Golgi] + KLMA 40471 GPI G6 M8 GNG G2[Golgi] → 7.8 GDP[Golgi] + KLMA 40471 GPI G6 M8 GNG G3[Golgi]  (Golgi)

5932. KLMA 40471 GPI G6 M8 GLNG Golgi N linked glycosylation II sec Mnn1p Mnn2p Mnn5p complex
   GDP-alpha-D-mannose[Golgi] + KLMA 40471 GPI G6 M8 GNG G3[Golgi] → GDP[Golgi] + KLMA 40471 GPI G6 M8 GNG G4[Golgi]  (Golgi)

5933. KLMA_40471_GPI_G6_M8_GNG_G4 Mature
   KLMA 40471 GPI G6 M8 GNG G4[Golgi] → KLMA 40471 GPI G6 M8 GNG G4 mature[Golgi]  (Golgi)

5934. KLMA_40471_GPI_G6_M8_GNG_G4_mature_GLER3_final demand
   KLMA_40471_mature → KLMA_40471_folding  (endoplasmic reticulum)

5935. KLMA 40486 OG M1 M9 ERAD2B
   KLMA_40486_OG_M1_M9_misf → KLMA_40486_OG_M1_M9_misf_G1  (endoplasmic reticulum)

5936. KLMA 40486 OG M1 M9 GPImisfoldII
   KLMA_40486_OG_M1_M9_misf_G3 → KLMA_40486_OG_M1_M9_misf_G4  (endoplasmic reticulum)

5937. KLMA 40486 OG M1 M9 sec Cue1p Ubc6p Ubc7p Hrd1p Hrd3p Der1p complex
   KLMA_40486_OG_M1_M9_misf_G4 → KLMA_40486_OG_M1_M9_misf_G5  (endoplasmic reticulum)

5938. KLMA 40486 OG M1 M9 ERADM2 sec Cue1p Ubc6p Ubc7p Doa10p complex
   KLMA_40486_OG_M1_M9_misf_G4 → KLMA_40486_OG_M1_M9_misf_G5  (endoplasmic reticulum)

5939. KLMA_40486_degradation_misfolding_c
   KLMA 40486 misfolding → KLMA 40486 subunit  (cytoplasm)

5940. r_KLMA_40486_subunit_degradation
   971 ATP + 971 H2O + KLMA 40486 subunit → 971 H+ + 971 ADP + 971 phosphate + 33 L-glycine + 43 L-serine + 41 L-glutamate + 24 L-glutamine + 39 L-aspartate + 58 L-alanine + 29 L-asparagine + 33 L-arginine + 45 L-threonine + 4 L-cysteine + 19 L-tryptophan + 16 L-methionine + 73 L-leucine + 58 L-valine + 42 L-isoleucine + 37 L-lysine + 35 L-proline + 21 L-histidine + 53 L-phenylalanine + 45 L-tyrosine  (cytoplasm)

5941. KLMA 40486 OG M1 M9 cycle accumulation
   KLMA_40486_OG_M1_M9_misf → KLMA_40486_OG_M1_M9_misf2  (endoplasmic reticulum)

5942. KLMA 40486 OG M1 M8 GLNG Golgi N linked glycosylation I sec Och1p complex
   GDP-alpha-D-mannose[Golgi] + KLMA 40486 OG M1 M8[Golgi] → GDP[Golgi] + KLMA 40486 OG M1 M8 GNG G1[Golgi]  (Golgi)

5943. KLMA 40486 OG M1 M8 GLNG Golgi N linked glycosylation II sec MPOLI complex
   GDP-alpha-D-mannose[Golgi] + KLMA 40486 OG M1 M8 GNG G1[Golgi] → GDP[Golgi] + KLMA 40486 OG M1 M8 GNG G2[Golgi]  (Golgi)

5944. KLMA 40486 OG M1 M8 GLNG Golgi N linked glycosylation III sec MPoLII complex
   7.8 GDP-alpha-D-mannose[Golgi] + KLMA 40486 OG M1 M8 GNG G2[Golgi] → 7.8 GDP[Golgi] + KLMA 40486 OG M1 M8 GNG G3[Golgi]  (Golgi)

5945. KLMA 40486 OG M1 M8 GLNG Golgi N linked glycosylation II sec Mnn1p Mnn2p Mnn5p complex
   GDP-alpha-D-mannose[Golgi] + KLMA 40486 OG M1 M8 GNG G3[Golgi] → GDP[Golgi] + KLMA 40486 OG M1 M8 GNG G4[Golgi]  (Golgi)

5946. KLMA 40486 OG M1 M8 GNG G4 GLOG Golgi O linked manosylation I sec Kre2p ktr1p ktr3p complex
   3 GDP-alpha-D-mannose[Golgi] + KLMA 40486 OG M1 M8 GNG G4[Golgi] → 3 GDP[Golgi] + KLMA 40486 OG M1 M8 GNG G4 GOG G1[Golgi]  (Golgi)

5947. KLMA 40486 OG M1 M8 GNG G4 GLOG Golgi O linked manosylation II sec Mnn1p complex
   2 GDP-alpha-D-mannose[Golgi] + KLMA 40486 OG M1 M8 GNG G4 GOG G1[Golgi] → 2 GDP[Golgi] + KLMA 40486 OG M1 M8 GNG G4 GOG G2[Golgi]  (Golgi)

5948. KLMA_40486_OG_M1_M8_GNG_G4_GOG_G2 Mature
   KLMA 40486 OG M1 M8 GNG G4 GOG G2[Golgi] → KLMA 40486 OG M1 M8 GNG G4 GOG G2 mature[Golgi]  (Golgi)

5949. KLMA_40488 folding into m
   KLMA 40488 peptide → KLMA 40488 folding  (mitochondrion)

5950. KLMA_40488 Misfolding
   KLMA 40488 folding → KLMA 40488 misfolding  (mitochondrion)

5951. KLMA_40488 Misfolding
   KLMA 40488 misfolding → KLMA 40488 subunit  (mitochondrion)

5952. KLMA 40491 OG M1 M9 ERAD2B
   KLMA_40491_OG_M1_M9_misf → KLMA_40491_OG_M1_M9_misf_G1  (endoplasmic reticulum)

5953. KLMA 40491 OG M1 M9 GPImisfoldII
   KLMA_40491_OG_M1_M9_misf_G3 → KLMA_40491_OG_M1_M9_misf_G4  (endoplasmic reticulum)

5954. KLMA_40491_OG_M1_M9_Survaliancecplx formation of misfoled protein_Yos9p_Hrd3p_Hrd1p_Usa1p_Der1p
   KLMA_40491_OG_M1_M9_misf_G4 → KLMA_40491_OG_M1_M9_misf_G5  (endoplasmic reticulum)

5955. KLMA_40491_degradation_misfolding_c
   KLMA 40491 misfolding → KLMA 40491 subunit  (cytoplasm)

5956. r_KLMA_40491_subunit_degradation
   440 ATP + 440 H2O + KLMA 40491 subunit → 440 H+ + 440 ADP + 440 phosphate + 19 L-glycine + 40 L-serine + 20 L-glutamate + 11 L-glutamine + 18 L-aspartate + 29 L-alanine + 16 L-asparagine + 7 L-arginine + 17 L-threonine + 2 L-tryptophan + 3 L-methionine + 32 L-leucine + 28 L-valine + 25 L-isoleucine + 25 L-lysine + 18 L-proline + 3 L-histidine + 15 L-phenylalanine + 12 L-tyrosine  (cytoplasm)

5957. KLMA 40491 OG M1 M9 cycle accumulation
   KLMA_40491_OG_M1_M9_misf → KLMA_40491_OG_M1_M9_misf2  (endoplasmic reticulum)

5958. KLMA 40491 OG M1 M8 GLNG Golgi N linked glycosylation I sec Och1p complex
   2 GDP-alpha-D-mannose[Golgi] + KLMA 40491 OG M1 M8[Golgi] → 2 GDP[Golgi] + KLMA 40491 OG M1 M8 GNG G1[Golgi]  (Golgi)

5959. KLMA 40491 OG M1 M8 GLNG Golgi N linked glycosylation II sec MPOLI complex
   2 GDP-alpha-D-mannose[Golgi] + KLMA 40491 OG M1 M8 GNG G1[Golgi] → 2 GDP[Golgi] + KLMA 40491 OG M1 M8 GNG G2[Golgi]  (Golgi)

5960. KLMA 40491 OG M1 M8 GLNG Golgi N linked glycosylation III sec MPoLII complex
   15.6 GDP-alpha-D-mannose[Golgi] + KLMA 40491 OG M1 M8 GNG G2[Golgi] → 15.6 GDP[Golgi] + KLMA 40491 OG M1 M8 GNG G3[Golgi]  (Golgi)

5961. KLMA 40491 OG M1 M8 GLNG Golgi N linked glycosylation II sec Mnn1p Mnn2p Mnn5p complex
   2 GDP-alpha-D-mannose[Golgi] + KLMA 40491 OG M1 M8 GNG G3[Golgi] → 2 GDP[Golgi] + KLMA 40491 OG M1 M8 GNG G4[Golgi]  (Golgi)

5962. KLMA 40491 OG M1 M8 GNG G4 GLOG Golgi O linked manosylation I sec Kre2p ktr1p ktr3p complex
   3 GDP-alpha-D-mannose[Golgi] + KLMA 40491 OG M1 M8 GNG G4[Golgi] → 3 GDP[Golgi] + KLMA 40491 OG M1 M8 GNG G4 GOG G1[Golgi]  (Golgi)

5963. KLMA 40491 OG M1 M8 GNG G4 GLOG Golgi O linked manosylation II sec Mnn1p complex
   2 GDP-alpha-D-mannose[Golgi] + KLMA 40491 OG M1 M8 GNG G4 GOG G1[Golgi] → 2 GDP[Golgi] + KLMA 40491 OG M1 M8 GNG G4 GOG G2[Golgi]  (Golgi)

5964. KLMA_40491_OG_M1_M8_GNG_G4_GOG_G2 Mature
   KLMA 40491 OG M1 M8 GNG G4 GOG G2[Golgi] → KLMA 40491 OG M1 M8 GNG G4 GOG G2 mature[Golgi]  (Golgi)

5965. KLMA_40509_DSB_PDI_II_PDI1_ERV2_Ero1p_complex Formation of folding complex with Kar2ATP and disulfide bond formation
   PDI-ox + KLMA_40509_Kar2ATPcplx → PDI + KLMA_40509_DSB  (endoplasmic reticulum)

5966. KLMA 40509 DSB OG M1 M9 GPImisfoldII
   KLMA_40509_DSB_OG_M1_M9_misf_G3 → KLMA_40509_DSB_OG_M1_M9_misf_G4  (endoplasmic reticulum)

5967. KLMA_40509_DSB_OG_M1_M9_Survaliancecplx formation of misfoled protein_Yos9p_Hrd3p_Hrd1p_Usa1p_Der1p
   KLMA_40509_DSB_OG_M1_M9_misf_G4 → KLMA_40509_DSB_OG_M1_M9_misf_G5  (endoplasmic reticulum)

5968. KLMA_40509_degradation_misfolding_c
   KLMA 40509 misfolding → KLMA 40509 subunit  (cytoplasm)

5969. r_KLMA_40509_subunit_degradation
   685 ATP + 685 H2O + KLMA 40509 subunit → 685 H+ + 685 ADP + 685 phosphate + 36 L-glycine + 47 L-serine + 37 L-glutamate + 14 L-glutamine + 35 L-aspartate + 22 L-alanine + 27 L-asparagine + 17 L-arginine + 37 L-threonine + 3 L-cysteine + 12 L-tryptophan + 16 L-methionine + 47 L-leucine + 28 L-valine + 26 L-isoleucine + 35 L-lysine + 19 L-proline + 12 L-histidine + 23 L-phenylalanine + 35 L-tyrosine  (cytoplasm)

5970. KLMA 40509 DSB OG M1 M8 GLNG Golgi N linked glycosylation I sec Och1p complex
   4 GDP-alpha-D-mannose[Golgi] + KLMA 40509 DSB OG M1 M8[Golgi] → 4 GDP[Golgi] + KLMA 40509 DSB OG M1 M8 GNG G1[Golgi]  (Golgi)

5971. KLMA 40509 DSB OG M1 M8 GLNG Golgi N linked glycosylation II sec MPOLI complex
   4 GDP-alpha-D-mannose[Golgi] + KLMA 40509 DSB OG M1 M8 GNG G1[Golgi] → 4 GDP[Golgi] + KLMA 40509 DSB OG M1 M8 GNG G2[Golgi]  (Golgi)

5972. KLMA 40509 DSB OG M1 M8 GLNG Golgi N linked glycosylation III sec MPoLII complex
   31.2 GDP-alpha-D-mannose[Golgi] + KLMA 40509 DSB OG M1 M8 GNG G2[Golgi] → 31.2 GDP[Golgi] + KLMA 40509 DSB OG M1 M8 GNG G3[Golgi]  (Golgi)

5973. KLMA 40509 DSB OG M1 M8 GLNG Golgi N linked glycosylation II sec Mnn1p Mnn2p Mnn5p complex
   4 GDP-alpha-D-mannose[Golgi] + KLMA 40509 DSB OG M1 M8 GNG G3[Golgi] → 4 GDP[Golgi] + KLMA 40509 DSB OG M1 M8 GNG G4[Golgi]  (Golgi)

5974. KLMA 40509 DSB OG M1 M8 GNG G4 GLOG Golgi O linked manosylation I sec Kre2p ktr1p ktr3p complex
   3 GDP-alpha-D-mannose[Golgi] + KLMA 40509 DSB OG M1 M8 GNG G4[Golgi] → 3 GDP[Golgi] + KLMA 40509 DSB OG M1 M8 GNG G4 GOG G1[Golgi]  (Golgi)

5975. KLMA 40509 DSB OG M1 M8 GNG G4 GLOG Golgi O linked manosylation II sec Mnn1p complex
   2 GDP-alpha-D-mannose[Golgi] + KLMA 40509 DSB OG M1 M8 GNG G4 GOG G1[Golgi] → 2 GDP[Golgi] + KLMA 40509 DSB OG M1 M8 GNG G4 GOG G2[Golgi]  (Golgi)

5976. KLMA_40509_DSB_OG_M1_M8_GNG_G4_GOG_G2 Mature
   KLMA 40509 DSB OG M1 M8 GNG G4 GOG G2[Golgi] → KLMA 40509 DSB OG M1 M8 GNG G4 GOG G2 mature[Golgi]  (Golgi)

5977. KLMA_40509_DSB_OG_M1_M8_GNG_G4_GOG_G2_mature_GLER3_final demand
   KLMA_40509_mature → KLMA_40509_folding  (endoplasmic reticulum)

5978. KLMA 40511 OG M1 ERAD2B
   KLMA_40511_OG_M1_misf → KLMA_40511_OG_M1_misf_G1  (endoplasmic reticulum)

5979. KLMA_40511_OG_M1_ER no real function3
   KLMA_40511_OG_M1_misf_G1 → KLMA_40511_OG_M1_misf_G2  (endoplasmic reticulum)

5980. KLMA_40511_OG_M1_ER no real function4
   KLMA_40511_OG_M1_misf_G2 → KLMA_40511_OG_M1_misf_G3  (endoplasmic reticulum)

5981. KLMA 40511 OG M1 GPImisfoldII
   KLMA_40511_OG_M1_misf_G3 → KLMA_40511_OG_M1_misf_G4  (endoplasmic reticulum)

5982. KLMA_40511_OG_M1_Survaliancecplx formation of misfoled protein_Yos9p_Hrd3p_Hrd1p_Usa1p_Der1p
   KLMA_40511_OG_M1_misf_G4 → KLMA_40511_OG_M1_misf_G5  (endoplasmic reticulum)

5983. KLMA_40511_degradation_misfolding_c
   KLMA 40511 misfolding → KLMA 40511 subunit  (cytoplasm)

5984. r_KLMA_40511_subunit_degradation
   48 ATP + 48 H2O + KLMA 40511 subunit → 48 H+ + 48 ADP + 48 phosphate + L-glycine + 3 L-serine + 3 L-glutamate + 2 L-aspartate + 5 L-alanine + 3 L-asparagine + 3 L-arginine + 2 L-methionine + 3 L-leucine + L-valine + 3 L-isoleucine + 3 L-lysine + 3 L-proline + 2 L-phenylalanine + L-tyrosine  (cytoplasm)

5985. KLMA 40511 OG M1 cycle accumulation
   KLMA_40511_OG_M1_misf → KLMA_40511_OG_M1_misf2  (endoplasmic reticulum)

5986. KLMA 40511 OG M1 GLOG Golgi O linked manosylation I sec Kre2p ktr1p ktr3p complex
   3 GDP-alpha-D-mannose[Golgi] + KLMA 40511 OG M1[Golgi] → 3 GDP[Golgi] + KLMA 40511 OG M1 GOG G1[Golgi]  (Golgi)

5987. KLMA 40511 OG M1 GLOG Golgi O linked manosylation II sec Mnn1p complex
   2 GDP-alpha-D-mannose[Golgi] + KLMA 40511 OG M1 GOG G1[Golgi] → 2 GDP[Golgi] + KLMA 40511 OG M1 GOG G2[Golgi]  (Golgi)

5988. KLMA_40511_OG_M1_GOG_G2 Mature
   KLMA 40511 OG M1 GOG G2[Golgi] → KLMA 40511 OG M1 GOG G2 mature[Golgi]  (Golgi)

5989. KLMA 40528 OG M1 M9 ERAD2B
   KLMA_40528_OG_M1_M9_misf → KLMA_40528_OG_M1_M9_misf_G1  (endoplasmic reticulum)

5990. KLMA 40528 OG M1 M9 GPImisfoldII
   KLMA_40528_OG_M1_M9_misf_G3 → KLMA_40528_OG_M1_M9_misf_G4  (endoplasmic reticulum)

5991. KLMA_40528_OG_M1_M9_Survaliancecplx formation of misfoled protein_Yos9p_Hrd3p_Hrd1p_Usa1p_Der1p
   KLMA_40528_OG_M1_M9_misf_G4 → KLMA_40528_OG_M1_M9_misf_G5  (endoplasmic reticulum)

5992. KLMA_40528_degradation_misfolding_c
   KLMA 40528 misfolding → KLMA 40528 subunit  (cytoplasm)

5993. r_KLMA_40528_subunit_degradation
   635 ATP + 635 H2O + KLMA 40528 subunit → 635 H+ + 635 ADP + 635 phosphate + 27 L-glycine + 34 L-serine + 31 L-glutamate + 12 L-glutamine + 30 L-aspartate + 29 L-alanine + 22 L-asparagine + 18 L-arginine + 27 L-threonine + 16 L-cysteine + 3 L-tryptophan + 16 L-methionine + 42 L-leucine + 37 L-valine + 28 L-isoleucine + 30 L-lysine + 21 L-proline + 18 L-histidine + 29 L-phenylalanine + 20 L-tyrosine  (cytoplasm)

5994. KLMA 40528 OG M1 M9 cycle accumulation
   KLMA_40528_OG_M1_M9_misf → KLMA_40528_OG_M1_M9_misf2  (endoplasmic reticulum)

5995. KLMA 40528 OG M1 M8 GLNG Golgi N linked glycosylation I sec Och1p complex
   GDP-alpha-D-mannose[Golgi] + KLMA 40528 OG M1 M8[Golgi] → GDP[Golgi] + KLMA 40528 OG M1 M8 GNG G1[Golgi]  (Golgi)

5996. KLMA 40528 OG M1 M8 GLNG Golgi N linked glycosylation II sec MPOLI complex
   GDP-alpha-D-mannose[Golgi] + KLMA 40528 OG M1 M8 GNG G1[Golgi] → GDP[Golgi] + KLMA 40528 OG M1 M8 GNG G2[Golgi]  (Golgi)

5997. KLMA 40528 OG M1 M8 GLNG Golgi N linked glycosylation III sec MPoLII complex
   7.8 GDP-alpha-D-mannose[Golgi] + KLMA 40528 OG M1 M8 GNG G2[Golgi] → 7.8 GDP[Golgi] + KLMA 40528 OG M1 M8 GNG G3[Golgi]  (Golgi)

5998. KLMA 40528 OG M1 M8 GLNG Golgi N linked glycosylation II sec Mnn1p Mnn2p Mnn5p complex
   GDP-alpha-D-mannose[Golgi] + KLMA 40528 OG M1 M8 GNG G3[Golgi] → GDP[Golgi] + KLMA 40528 OG M1 M8 GNG G4[Golgi]  (Golgi)

5999. KLMA 40528 OG M1 M8 GNG G4 GLOG Golgi O linked manosylation I sec Kre2p ktr1p ktr3p complex
   3 GDP-alpha-D-mannose[Golgi] + KLMA 40528 OG M1 M8 GNG G4[Golgi] → 3 GDP[Golgi] + KLMA 40528 OG M1 M8 GNG G4 GOG G1[Golgi]  (Golgi)

6000. KLMA 40528 OG M1 M8 GNG G4 GLOG Golgi O linked manosylation II sec Mnn1p complex
   2 GDP-alpha-D-mannose[Golgi] + KLMA 40528 OG M1 M8 GNG G4 GOG G1[Golgi] → 2 GDP[Golgi] + KLMA 40528 OG M1 M8 GNG G4 GOG G2[Golgi]  (Golgi)

6001. KLMA_40528_OG_M1_M8_GNG_G4_GOG_G2 Mature
   KLMA 40528 OG M1 M8 GNG G4 GOG G2[Golgi] → KLMA 40528 OG M1 M8 GNG G4 GOG G2 mature[Golgi]  (Golgi)

6002. KLMA_40537_ERAD2B
   KLMA_40537_misf → KLMA_40537_misf_G1  (endoplasmic reticulum)

6003. KLMA_40537_ER no real function3
   KLMA_40537_misf_G1 → KLMA_40537_misf_G2  (endoplasmic reticulum)

6004. KLMA_40537_ER no real function4
   KLMA_40537_misf_G2 → KLMA_40537_misf_G3  (endoplasmic reticulum)

6005. KLMA 40537 GPImisfoldII
   KLMA_40537_misf_G3 → KLMA_40537_misf_G4  (endoplasmic reticulum)

6006. KLMA_40537_Survaliancecplx formation of misfoled protein_Yos9p_Hrd3p_Hrd1p_Usa1p_Der1p
   KLMA_40537_misf_G4 → KLMA_40537_misf_G5  (endoplasmic reticulum)

6007. KLMA 40537 ERAD sec Dsk2p Rad23p Uba1p complex
   KLMA 40537 misf G6 → KLMA 40537 misfolding  (cytoplasm)

6008. KLMA_40537_degradation_misfolding_c
   KLMA 40537 misfolding → KLMA 40537 subunit  (cytoplasm)

6009. r_KLMA_40537_subunit_degradation
   418 ATP + 418 H2O + KLMA 40537 subunit → 418 H+ + 418 ADP + 418 phosphate + 14 L-glycine + 21 L-serine + 17 L-glutamate + 8 L-glutamine + 21 L-aspartate + 12 L-alanine + 16 L-asparagine + 13 L-arginine + 14 L-threonine + 3 L-cysteine + 7 L-tryptophan + 10 L-methionine + 40 L-leucine + 26 L-valine + 27 L-isoleucine + 26 L-lysine + 13 L-proline + 6 L-histidine + 13 L-phenylalanine + 16 L-tyrosine  (cytoplasm)

6010. KLMA_40537_cycle_accumulation
   KLMA_40537_misf → KLMA_40537_misf2  (endoplasmic reticulum)

6011. KLMA_40537 Mature
   KLMA_40537[Golgi] → KLMA 40537 mature[Golgi]  (Golgi)

6012. KLMA_40537_mature_GLER3_final demand
   KLMA_40537_mature → KLMA_40537_folding  (endoplasmic reticulum)

6013. KLMA 40539 GPI G6 M9 ERAD2B
   KLMA_40539_GPI_G6_M9_misf → KLMA_40539_GPI_G6_M9_misf_G1  (endoplasmic reticulum)

6014. KLMA 40539 GPI G6 M9 sec Cue1p Ubc6p Ubc7p Hrd1p Hrd3p Der1p complex
   KLMA_40539_GPI_G6_M9_misf_G4 → KLMA_40539_GPI_G6_M9_misf_G5  (endoplasmic reticulum)

6015. KLMA 40539 GPI G6 M9 ERADM2 sec Cue1p Ubc6p Ubc7p Doa10p complex
   KLMA_40539_GPI_G6_M9_misf_G4 → KLMA_40539_GPI_G6_M9_misf_G5  (endoplasmic reticulum)

6016. KLMA_40539_degradation_misfolding_c
   KLMA 40539 misfolding → KLMA 40539 subunit  (cytoplasm)

6017. r_KLMA_40539_subunit_degradation
   661 ATP + 661 H2O + KLMA 40539 subunit → 661 H+ + 661 ADP + 661 phosphate + 24 L-glycine + 37 L-serine + 28 L-glutamate + 13 L-glutamine + 28 L-aspartate + 28 L-alanine + 22 L-asparagine + 18 L-arginine + 33 L-threonine + 10 L-cysteine + 5 L-tryptophan + 11 L-methionine + 53 L-leucine + 33 L-valine + 36 L-isoleucine + 37 L-lysine + 23 L-proline + 10 L-histidine + 34 L-phenylalanine + 27 L-tyrosine  (cytoplasm)

6018. KLMA 40539 GPI G6 M9 cycle accumulation
   KLMA_40539_GPI_G6_M9_misf → KLMA_40539_GPI_G6_M9_misf2  (endoplasmic reticulum)

6019. KLMA 40539 GPI G6 M8 GLNG Golgi N linked glycosylation I sec Och1p complex
   2 GDP-alpha-D-mannose[Golgi] + KLMA 40539 GPI G6 M8[Golgi] → 2 GDP[Golgi] + KLMA 40539 GPI G6 M8 GNG G1[Golgi]  (Golgi)

6020. KLMA 40539 GPI G6 M8 GLNG Golgi N linked glycosylation II sec MPOLI complex
   2 GDP-alpha-D-mannose[Golgi] + KLMA 40539 GPI G6 M8 GNG G1[Golgi] → 2 GDP[Golgi] + KLMA 40539 GPI G6 M8 GNG G2[Golgi]  (Golgi)

6021. KLMA 40539 GPI G6 M8 GLNG Golgi N linked glycosylation III sec MPoLII complex
   15.6 GDP-alpha-D-mannose[Golgi] + KLMA 40539 GPI G6 M8 GNG G2[Golgi] → 15.6 GDP[Golgi] + KLMA 40539 GPI G6 M8 GNG G3[Golgi]  (Golgi)

6022. KLMA 40539 GPI G6 M8 GLNG Golgi N linked glycosylation II sec Mnn1p Mnn2p Mnn5p complex
   2 GDP-alpha-D-mannose[Golgi] + KLMA 40539 GPI G6 M8 GNG G3[Golgi] → 2 GDP[Golgi] + KLMA 40539 GPI G6 M8 GNG G4[Golgi]  (Golgi)

6023. KLMA_40539_GPI_G6_M8_GNG_G4 Mature
   KLMA 40539 GPI G6 M8 GNG G4[Golgi] → KLMA 40539 GPI G6 M8 GNG G4 mature[Golgi]  (Golgi)

6024. KLMA 40569 M9 ERAD2B
   KLMA_40569_M9_misf → KLMA_40569_M9_misf_G1  (endoplasmic reticulum)

6025. KLMA 40569 M9 GPImisfoldII
   KLMA_40569_M9_misf_G3 → KLMA_40569_M9_misf_G4  (endoplasmic reticulum)

6026. KLMA_40569_M9_Survaliancecplx formation of misfoled protein_Yos9p_Hrd3p_Hrd1p_Usa1p_Der1p
   KLMA_40569_M9_misf_G4 → KLMA_40569_M9_misf_G5  (endoplasmic reticulum)

6027. KLMA_40569_degradation_misfolding_c
   KLMA 40569 misfolding → KLMA 40569 subunit  (cytoplasm)

6028. r_KLMA_40569_subunit_degradation
   764 ATP + 764 H2O + KLMA 40569 subunit → 764 H+ + 764 ADP + 764 phosphate + 23 L-glycine + 56 L-serine + 23 L-glutamate + 20 L-glutamine + 32 L-aspartate + 25 L-alanine + 27 L-asparagine + 18 L-arginine + 38 L-threonine + 10 L-cysteine + 6 L-tryptophan + 8 L-methionine + 75 L-leucine + 34 L-valine + 44 L-isoleucine + 41 L-lysine + 25 L-proline + 14 L-histidine + 37 L-phenylalanine + 33 L-tyrosine  (cytoplasm)

6029. KLMA 40569 M9 cycle accumulation
   KLMA_40569_M9_misf → KLMA_40569_M9_misf2  (endoplasmic reticulum)

6030. KLMA 40569 M8 GLNG Golgi N linked glycosylation I sec Och1p complex
   3 GDP-alpha-D-mannose[Golgi] + KLMA 40569 M8[Golgi] → 3 GDP[Golgi] + KLMA 40569 M8 GNG G1[Golgi]  (Golgi)

6031. KLMA 40569 M8 GLNG Golgi N linked glycosylation II sec MPOLI complex
   3 GDP-alpha-D-mannose[Golgi] + KLMA 40569 M8 GNG G1[Golgi] → 3 GDP[Golgi] + KLMA 40569 M8 GNG G2[Golgi]  (Golgi)

6032. KLMA 40569 M8 GLNG Golgi N linked glycosylation III sec MPoLII complex
   23.4 GDP-alpha-D-mannose[Golgi] + KLMA 40569 M8 GNG G2[Golgi] → 23.4 GDP[Golgi] + KLMA 40569 M8 GNG G3[Golgi]  (Golgi)

6033. KLMA 40569 M8 GLNG Golgi N linked glycosylation II sec Mnn1p Mnn2p Mnn5p complex
   3 GDP-alpha-D-mannose[Golgi] + KLMA 40569 M8 GNG G3[Golgi] → 3 GDP[Golgi] + KLMA 40569 M8 GNG G4[Golgi]  (Golgi)

6034. KLMA_40569_M8_GNG_G4 Mature
   KLMA 40569 M8 GNG G4[Golgi] → KLMA 40569 M8 GNG G4 mature[Golgi]  (Golgi)

6035. KLMA_40573_ERAD2B
   KLMA_40573_misf → KLMA_40573_misf_G1  (endoplasmic reticulum)

6036. KLMA_40573_ER no real function3
   KLMA_40573_misf_G1 → KLMA_40573_misf_G2  (endoplasmic reticulum)

6037. KLMA_40573_ER no real function4
   KLMA_40573_misf_G2 → KLMA_40573_misf_G3  (endoplasmic reticulum)

6038. KLMA 40573 GPImisfoldII
   KLMA_40573_misf_G3 → KLMA_40573_misf_G4  (endoplasmic reticulum)

6039. KLMA 40573 sec Cue1p Ubc6p Ubc7p Hrd1p Hrd3p Der1p complex
   KLMA_40573_misf_G4 → KLMA_40573_misf_G5  (endoplasmic reticulum)

6040. KLMA_40573_ERADM2_sec_Cue1p_Ubc6p_Ubc7p_Doa10p_complex
   KLMA_40573_misf_G4 → KLMA_40573_misf_G5  (endoplasmic reticulum)

6041. KLMA 40573 ERAD sec Dsk2p Rad23p Uba1p complex
   KLMA 40573 misf G6 → KLMA 40573 misfolding  (cytoplasm)

6042. KLMA_40573_degradation_misfolding_c
   KLMA 40573 misfolding → KLMA 40573 subunit  (cytoplasm)

6043. r_KLMA_40573_subunit_degradation
   1102 ATP + 1102 H2O + KLMA 40573 subunit → 1102 H+ + 1102 ADP + 1102 phosphate + 40 L-glycine + 71 L-serine + 59 L-glutamate + 47 L-glutamine + 39 L-aspartate + 44 L-alanine + 45 L-asparagine + 50 L-arginine + 55 L-threonine + 13 L-cysteine + 8 L-tryptophan + 21 L-methionine + 96 L-leucine + 50 L-valine + 51 L-isoleucine + 37 L-lysine + 39 L-proline + 22 L-histidine + 35 L-phenylalanine + 27 L-tyrosine  (cytoplasm)

6044. KLMA_40573_cycle_accumulation
   KLMA_40573_misf → KLMA_40573_misf2  (endoplasmic reticulum)

6045. KLMA_40573 Mature
   KLMA_40573[Golgi] → KLMA 40573 mature[Golgi]  (Golgi)

6046. KLMA_40573_mature_GLER3_final demand
   KLMA_40573_mature → KLMA_40573_folding  (endoplasmic reticulum)

6047. KLMA 40583 M9 ERAD2B
   KLMA_40583_M9_misf → KLMA_40583_M9_misf_G1  (endoplasmic reticulum)

6048. KLMA 40583 M9 GPImisfoldII
   KLMA_40583_M9_misf_G3 → KLMA_40583_M9_misf_G4  (endoplasmic reticulum)

6049. KLMA_40583_M9_Survaliancecplx formation of misfoled protein_Yos9p_Hrd3p_Hrd1p_Usa1p_Der1p
   KLMA_40583_M9_misf_G4 → KLMA_40583_M9_misf_G5  (endoplasmic reticulum)

6050. KLMA_40583_degradation_misfolding_c
   KLMA 40583 misfolding → KLMA 40583 subunit  (cytoplasm)

6051. r_KLMA_40583_subunit_degradation
   708 ATP + 708 H2O + KLMA 40583 subunit → 708 H+ + 708 ADP + 708 phosphate + 41 L-glycine + 41 L-serine + 30 L-glutamate + 16 L-glutamine + 31 L-aspartate + 28 L-alanine + 30 L-asparagine + 15 L-arginine + 36 L-threonine + 9 L-cysteine + 3 L-tryptophan + 13 L-methionine + 54 L-leucine + 45 L-valine + 30 L-isoleucine + 47 L-lysine + 25 L-proline + 13 L-histidine + 16 L-phenylalanine + 23 L-tyrosine  (cytoplasm)

6052. KLMA 40583 M9 cycle accumulation
   KLMA_40583_M9_misf → KLMA_40583_M9_misf2  (endoplasmic reticulum)

6053. KLMA 40583 M8 GLNG Golgi N linked glycosylation I sec Och1p complex
   6 GDP-alpha-D-mannose[Golgi] + KLMA 40583 M8[Golgi] → 6 GDP[Golgi] + KLMA 40583 M8 GNG G1[Golgi]  (Golgi)

6054. KLMA 40583 M8 GLNG Golgi N linked glycosylation II sec MPOLI complex
   6 GDP-alpha-D-mannose[Golgi] + KLMA 40583 M8 GNG G1[Golgi] → 6 GDP[Golgi] + KLMA 40583 M8 GNG G2[Golgi]  (Golgi)

6055. KLMA 40583 M8 GLNG Golgi N linked glycosylation III sec MPoLII complex
   46.8 GDP-alpha-D-mannose[Golgi] + KLMA 40583 M8 GNG G2[Golgi] → 46.8 GDP[Golgi] + KLMA 40583 M8 GNG G3[Golgi]  (Golgi)

6056. KLMA 40583 M8 GLNG Golgi N linked glycosylation II sec Mnn1p Mnn2p Mnn5p complex
   6 GDP-alpha-D-mannose[Golgi] + KLMA 40583 M8 GNG G3[Golgi] → 6 GDP[Golgi] + KLMA 40583 M8 GNG G4[Golgi]  (Golgi)

6057. KLMA_40583_M8_GNG_G4 Mature
   KLMA 40583 M8 GNG G4[Golgi] → KLMA 40583 M8 GNG G4 mature[Golgi]  (Golgi)

6058. KLMA_40588 folding into n
   KLMA 40588 peptide → KLMA 40588 folding  (nucleus)

6059. KLMA_40588 Misfolding
   KLMA 40588 folding → KLMA 40588 misfolding  (nucleus)

6060. KLMA_40588 Misfolding
   KLMA 40588 misfolding → KLMA 40588 subunit  (nucleus)

6061. KLMA 40592 M9 ERAD2B
   KLMA_40592_M9_misf → KLMA_40592_M9_misf_G1  (endoplasmic reticulum)

6062. KLMA 40592 M9 GPImisfoldII
   KLMA_40592_M9_misf_G3 → KLMA_40592_M9_misf_G4  (endoplasmic reticulum)

6063. KLMA 40592 M9 sec Cue1p Ubc6p Ubc7p Hrd1p Hrd3p Der1p complex
   KLMA_40592_M9_misf_G4 → KLMA_40592_M9_misf_G5  (endoplasmic reticulum)

6064. KLMA 40592 M9 ERADM2 sec Cue1p Ubc6p Ubc7p Doa10p complex
   KLMA_40592_M9_misf_G4 → KLMA_40592_M9_misf_G5  (endoplasmic reticulum)

6065. KLMA_40592_degradation_misfolding_c
   KLMA 40592 misfolding → KLMA 40592 subunit  (cytoplasm)

6066. r_KLMA_40592_subunit_degradation
   405 ATP + 405 H2O + KLMA 40592 subunit → 405 H+ + 405 ADP + 405 phosphate + 19 L-glycine + 23 L-serine + 17 L-glutamate + 13 L-glutamine + 14 L-aspartate + 13 L-alanine + 10 L-asparagine + 6 L-arginine + 11 L-threonine + 4 L-cysteine + 2 L-tryptophan + 9 L-methionine + 24 L-leucine + 29 L-valine + 26 L-isoleucine + 22 L-lysine + 14 L-proline + 7 L-histidine + 34 L-phenylalanine + 16 L-tyrosine  (cytoplasm)

6067. KLMA 40592 M9 cycle accumulation
   KLMA_40592_M9_misf → KLMA_40592_M9_misf2  (endoplasmic reticulum)

6068. KLMA 40592 M8 GLNG Golgi N linked glycosylation I sec Och1p complex
   2 GDP-alpha-D-mannose[Golgi] + KLMA 40592 M8[Golgi] → 2 GDP[Golgi] + KLMA 40592 M8 GNG G1[Golgi]  (Golgi)

6069. KLMA 40592 M8 GLNG Golgi N linked glycosylation II sec MPOLI complex
   2 GDP-alpha-D-mannose[Golgi] + KLMA 40592 M8 GNG G1[Golgi] → 2 GDP[Golgi] + KLMA 40592 M8 GNG G2[Golgi]  (Golgi)

6070. KLMA 40592 M8 GLNG Golgi N linked glycosylation III sec MPoLII complex
   15.6 GDP-alpha-D-mannose[Golgi] + KLMA 40592 M8 GNG G2[Golgi] → 15.6 GDP[Golgi] + KLMA 40592 M8 GNG G3[Golgi]  (Golgi)

6071. KLMA 40592 M8 GLNG Golgi N linked glycosylation II sec Mnn1p Mnn2p Mnn5p complex
   2 GDP-alpha-D-mannose[Golgi] + KLMA 40592 M8 GNG G3[Golgi] → 2 GDP[Golgi] + KLMA 40592 M8 GNG G4[Golgi]  (Golgi)

6072. KLMA_40592_M8_GNG_G4 Mature
   KLMA 40592 M8 GNG G4[Golgi] → KLMA 40592 M8 GNG G4 mature[Golgi]  (Golgi)

6073. KLMA_40624 folding into m
   KLMA 40624 peptide → KLMA 40624 folding  (mitochondrion)

6074. KLMA_40624 Misfolding
   KLMA 40624 folding → KLMA 40624 misfolding  (mitochondrion)

6075. KLMA_40624 Misfolding
   KLMA 40624 misfolding → KLMA 40624 subunit  (mitochondrion)

6076. KLMA 40627 M9 ERAD2B
   KLMA_40627_M9_misf → KLMA_40627_M9_misf_G1  (endoplasmic reticulum)

6077. KLMA 40627 M9 GPImisfoldII
   KLMA_40627_M9_misf_G3 → KLMA_40627_M9_misf_G4  (endoplasmic reticulum)

6078. KLMA_40627_M9_Survaliancecplx formation of misfoled protein_Yos9p_Hrd3p_Hrd1p_Usa1p_Der1p
   KLMA_40627_M9_misf_G4 → KLMA_40627_M9_misf_G5  (endoplasmic reticulum)

6079. KLMA_40627_degradation_misfolding_c
   KLMA 40627 misfolding → KLMA 40627 subunit  (cytoplasm)

6080. r_KLMA_40627_subunit_degradation
   781 ATP + 781 H2O + KLMA 40627 subunit → 781 H+ + 781 ADP + 781 phosphate + 33 L-glycine + 59 L-serine + 18 L-glutamate + 14 L-glutamine + 20 L-aspartate + 50 L-alanine + 19 L-asparagine + 22 L-arginine + 36 L-threonine + 11 L-cysteine + 14 L-tryptophan + 16 L-methionine + 66 L-leucine + 51 L-valine + 44 L-isoleucine + 26 L-lysine + 22 L-proline + 8 L-histidine + 44 L-phenylalanine + 29 L-tyrosine  (cytoplasm)

6081. KLMA 40627 M9 cycle accumulation
   KLMA_40627_M9_misf → KLMA_40627_M9_misf2  (endoplasmic reticulum)

6082. KLMA 40627 M8 GLNG Golgi N linked glycosylation I sec Och1p complex
   3 GDP-alpha-D-mannose[Golgi] + KLMA 40627 M8[Golgi] → 3 GDP[Golgi] + KLMA 40627 M8 GNG G1[Golgi]  (Golgi)

6083. KLMA 40627 M8 GLNG Golgi N linked glycosylation II sec MPOLI complex
   3 GDP-alpha-D-mannose[Golgi] + KLMA 40627 M8 GNG G1[Golgi] → 3 GDP[Golgi] + KLMA 40627 M8 GNG G2[Golgi]  (Golgi)

6084. KLMA 40627 M8 GLNG Golgi N linked glycosylation III sec MPoLII complex
   23.4 GDP-alpha-D-mannose[Golgi] + KLMA 40627 M8 GNG G2[Golgi] → 23.4 GDP[Golgi] + KLMA 40627 M8 GNG G3[Golgi]  (Golgi)

6085. KLMA 40627 M8 GLNG Golgi N linked glycosylation II sec Mnn1p Mnn2p Mnn5p complex
   3 GDP-alpha-D-mannose[Golgi] + KLMA 40627 M8 GNG G3[Golgi] → 3 GDP[Golgi] + KLMA 40627 M8 GNG G4[Golgi]  (Golgi)

6086. KLMA_40627_M8_GNG_G4 Mature
   KLMA 40627 M8 GNG G4[Golgi] → KLMA 40627 M8 GNG G4 mature[Golgi]  (Golgi)

6087. KLMA 50001 M9 ERAD2B
   KLMA_50001_M9_misf → KLMA_50001_M9_misf_G1  (endoplasmic reticulum)

6088. KLMA 50001 M9 GPImisfoldII
   KLMA_50001_M9_misf_G3 → KLMA_50001_M9_misf_G4  (endoplasmic reticulum)

6089. KLMA_50001_M9_Survaliancecplx formation of misfoled protein_Yos9p_Hrd3p_Hrd1p_Usa1p_Der1p
   KLMA_50001_M9_misf_G4 → KLMA_50001_M9_misf_G5  (endoplasmic reticulum)

6090. KLMA_50001_degradation_misfolding_c
   KLMA 50001 misfolding → KLMA 50001 subunit  (cytoplasm)

6091. r_KLMA_50001_subunit_degradation
   709 ATP + 709 H2O + KLMA 50001 subunit → 709 H+ + 709 ADP + 709 phosphate + 48 L-glycine + 44 L-serine + 20 L-glutamate + 16 L-glutamine + 13 L-aspartate + 54 L-alanine + 18 L-asparagine + 13 L-arginine + 25 L-threonine + 10 L-cysteine + 4 L-tryptophan + 21 L-methionine + 57 L-leucine + 55 L-valine + 41 L-isoleucine + 27 L-lysine + 15 L-proline + 7 L-histidine + 38 L-phenylalanine + 21 L-tyrosine  (cytoplasm)

6092. KLMA 50001 M9 cycle accumulation
   KLMA_50001_M9_misf → KLMA_50001_M9_misf2  (endoplasmic reticulum)

6093. KLMA 50001 M8 GLNG Golgi N linked glycosylation I sec Och1p complex
   3 GDP-alpha-D-mannose[Golgi] + KLMA 50001 M8[Golgi] → 3 GDP[Golgi] + KLMA 50001 M8 GNG G1[Golgi]  (Golgi)

6094. KLMA 50001 M8 GLNG Golgi N linked glycosylation II sec MPOLI complex
   3 GDP-alpha-D-mannose[Golgi] + KLMA 50001 M8 GNG G1[Golgi] → 3 GDP[Golgi] + KLMA 50001 M8 GNG G2[Golgi]  (Golgi)

6095. KLMA 50001 M8 GLNG Golgi N linked glycosylation III sec MPoLII complex
   23.4 GDP-alpha-D-mannose[Golgi] + KLMA 50001 M8 GNG G2[Golgi] → 23.4 GDP[Golgi] + KLMA 50001 M8 GNG G3[Golgi]  (Golgi)

6096. KLMA 50001 M8 GLNG Golgi N linked glycosylation II sec Mnn1p Mnn2p Mnn5p complex
   3 GDP-alpha-D-mannose[Golgi] + KLMA 50001 M8 GNG G3[Golgi] → 3 GDP[Golgi] + KLMA 50001 M8 GNG G4[Golgi]  (Golgi)

6097. KLMA_50001_M8_GNG_G4 Mature
   KLMA 50001 M8 GNG G4[Golgi] → KLMA 50001 M8 GNG G4 mature[Golgi]  (Golgi)

6098. KLMA_50012 folding into m
   KLMA 50012 peptide → KLMA 50012 folding  (mitochondrion)

6099. KLMA_50012 Misfolding
   KLMA 50012 folding → KLMA 50012 misfolding  (mitochondrion)

6100. KLMA_50012 Misfolding
   KLMA 50012 misfolding → KLMA 50012 subunit  (mitochondrion)

6101. KLMA 50020 M9 ERAD2B
   KLMA_50020_M9_misf → KLMA_50020_M9_misf_G1  (endoplasmic reticulum)

6102. KLMA 50020 M9 GPImisfoldII
   KLMA_50020_M9_misf_G3 → KLMA_50020_M9_misf_G4  (endoplasmic reticulum)

6103. KLMA_50020_M9_Survaliancecplx formation of misfoled protein_Yos9p_Hrd3p_Hrd1p_Usa1p_Der1p
   KLMA_50020_M9_misf_G4 → KLMA_50020_M9_misf_G5  (endoplasmic reticulum)

6104. KLMA_50020_degradation_misfolding_c
   KLMA 50020 misfolding → KLMA 50020 subunit  (cytoplasm)

6105. r_KLMA_50020_subunit_degradation
   802 ATP + 802 H2O + KLMA 50020 subunit → 802 H+ + 802 ADP + 802 phosphate + 41 L-glycine + 40 L-serine + 22 L-glutamate + 14 L-glutamine + 26 L-aspartate + 34 L-alanine + 33 L-asparagine + 21 L-arginine + 30 L-threonine + 19 L-cysteine + 18 L-tryptophan + 19 L-methionine + 75 L-leucine + 33 L-valine + 56 L-isoleucine + 29 L-lysine + 22 L-proline + 17 L-histidine + 33 L-phenylalanine + 36 L-tyrosine  (cytoplasm)

6106. KLMA 50020 M9 cycle accumulation
   KLMA_50020_M9_misf → KLMA_50020_M9_misf2  (endoplasmic reticulum)

6107. KLMA 50020 M8 GLNG Golgi N linked glycosylation I sec Och1p complex
   7 GDP-alpha-D-mannose[Golgi] + KLMA 50020 M8[Golgi] → 7 GDP[Golgi] + KLMA 50020 M8 GNG G1[Golgi]  (Golgi)

6108. KLMA 50020 M8 GLNG Golgi N linked glycosylation II sec MPOLI complex
   7 GDP-alpha-D-mannose[Golgi] + KLMA 50020 M8 GNG G1[Golgi] → 7 GDP[Golgi] + KLMA 50020 M8 GNG G2[Golgi]  (Golgi)

6109. KLMA 50020 M8 GLNG Golgi N linked glycosylation III sec MPoLII complex
   54.6 GDP-alpha-D-mannose[Golgi] + KLMA 50020 M8 GNG G2[Golgi] → 54.6 GDP[Golgi] + KLMA 50020 M8 GNG G3[Golgi]  (Golgi)

6110. KLMA 50020 M8 GLNG Golgi N linked glycosylation II sec Mnn1p Mnn2p Mnn5p complex
   7 GDP-alpha-D-mannose[Golgi] + KLMA 50020 M8 GNG G3[Golgi] → 7 GDP[Golgi] + KLMA 50020 M8 GNG G4[Golgi]  (Golgi)

6111. KLMA_50020_M8_GNG_G4 Mature
   KLMA 50020 M8 GNG G4[Golgi] → KLMA 50020 M8 GNG G4 mature[Golgi]  (Golgi)

6112. KLMA 50032 OG M1 M9 ERAD2B
   KLMA_50032_OG_M1_M9_misf → KLMA_50032_OG_M1_M9_misf_G1  (endoplasmic reticulum)

6113. KLMA 50032 OG M1 M9 GPImisfoldII
   KLMA_50032_OG_M1_M9_misf_G3 → KLMA_50032_OG_M1_M9_misf_G4  (endoplasmic reticulum)

6114. KLMA_50032_OG_M1_M9_Survaliancecplx formation of misfoled protein_Yos9p_Hrd3p_Hrd1p_Usa1p_Der1p
   KLMA_50032_OG_M1_M9_misf_G4 → KLMA_50032_OG_M1_M9_misf_G5  (endoplasmic reticulum)

6115. KLMA_50032_degradation_misfolding_c
   KLMA 50032 misfolding → KLMA 50032 subunit  (cytoplasm)

6116. r_KLMA_50032_subunit_degradation
   692 ATP + 692 H2O + KLMA 50032 subunit → 692 H+ + 692 ADP + 692 phosphate + 47 L-glycine + 42 L-serine + 25 L-glutamate + 21 L-glutamine + 15 L-aspartate + 40 L-alanine + 22 L-asparagine + 15 L-arginine + 28 L-threonine + 10 L-cysteine + 13 L-tryptophan + 19 L-methionine + 41 L-leucine + 40 L-valine + 52 L-isoleucine + 24 L-lysine + 21 L-proline + 5 L-histidine + 37 L-phenylalanine + 17 L-tyrosine  (cytoplasm)

6117. KLMA 50032 OG M1 M9 cycle accumulation
   KLMA_50032_OG_M1_M9_misf → KLMA_50032_OG_M1_M9_misf2  (endoplasmic reticulum)

6118. KLMA 50032 OG M1 M8 GLNG Golgi N linked glycosylation I sec Och1p complex
   2 GDP-alpha-D-mannose[Golgi] + KLMA 50032 OG M1 M8[Golgi] → 2 GDP[Golgi] + KLMA 50032 OG M1 M8 GNG G1[Golgi]  (Golgi)

6119. KLMA 50032 OG M1 M8 GLNG Golgi N linked glycosylation II sec MPOLI complex
   2 GDP-alpha-D-mannose[Golgi] + KLMA 50032 OG M1 M8 GNG G1[Golgi] → 2 GDP[Golgi] + KLMA 50032 OG M1 M8 GNG G2[Golgi]  (Golgi)

6120. KLMA 50032 OG M1 M8 GLNG Golgi N linked glycosylation III sec MPoLII complex
   15.6 GDP-alpha-D-mannose[Golgi] + KLMA 50032 OG M1 M8 GNG G2[Golgi] → 15.6 GDP[Golgi] + KLMA 50032 OG M1 M8 GNG G3[Golgi]  (Golgi)

6121. KLMA 50032 OG M1 M8 GLNG Golgi N linked glycosylation II sec Mnn1p Mnn2p Mnn5p complex
   2 GDP-alpha-D-mannose[Golgi] + KLMA 50032 OG M1 M8 GNG G3[Golgi] → 2 GDP[Golgi] + KLMA 50032 OG M1 M8 GNG G4[Golgi]  (Golgi)

6122. KLMA 50032 OG M1 M8 GNG G4 GLOG Golgi O linked manosylation I sec Kre2p ktr1p ktr3p complex
   3 GDP-alpha-D-mannose[Golgi] + KLMA 50032 OG M1 M8 GNG G4[Golgi] → 3 GDP[Golgi] + KLMA 50032 OG M1 M8 GNG G4 GOG G1[Golgi]  (Golgi)

6123. KLMA 50032 OG M1 M8 GNG G4 GLOG Golgi O linked manosylation II sec Mnn1p complex
   2 GDP-alpha-D-mannose[Golgi] + KLMA 50032 OG M1 M8 GNG G4 GOG G1[Golgi] → 2 GDP[Golgi] + KLMA 50032 OG M1 M8 GNG G4 GOG G2[Golgi]  (Golgi)

6124. KLMA_50032_OG_M1_M8_GNG_G4_GOG_G2 Mature
   KLMA 50032 OG M1 M8 GNG G4 GOG G2[Golgi] → KLMA 50032 OG M1 M8 GNG G4 GOG G2 mature[Golgi]  (Golgi)